# Phosphatidylcholine Biosynthesis PC(20:0/18:0) (PW132697)

Organism: Mus musculus
Category: Metabolic
Propagated by homology from PW015439

## Summary
Phosphatidylcholines (PC) are a class of phospholipids that incorporate a phosphocholine headgroup into a diacylglycerol backbone. They are the most abundant phospholipid in eukaryotic cell membranes and has both structural and signalling roles. In eukaryotes, there exist two phosphatidylcholine biosynthesis pathways: the Kennedy pathway and the methylation pathway. The Kennedy pathway begins with the direct phosphorylation of free choline into phosphocholine followed by conversion into CDP-choline and subsequently phosphatidylcholine. It is the major synthesis route in animals. The methylation pathway involves the 3 successive methylations of phosphatidylethanolamine to form phosphatidylcholine. The first reaction of the Kennedy pathway involves the cytosol-localized enzyme choline/ethanolamine kinase catalyzing the conversion of choline into phosphocholine. Second, choline-phosphate cytidylyltransferase, localized to the endoplasmic reticulum membrane, catalyzes the conversion of phosphocholine to CDP-choline. Last, choline/ethanolaminephosphotransferase catalyzes phosphatidylcholine biosynthesis from CDP-choline. It requires either magnesium or manganese ions as cofactors. A parallel Kennedy pathway forms phosphatidylethanolamine from ethanolamine - the only difference being a different enzyme, ethanolamine-phosphate cytidylyltransferase, catalyzing the second step. Phosphatidylethanolamine is also synthesized from phosphatidylserine in the mitochondrial membrane by phosphatidylserine decarboxylase. Phosphatidylethanolamine funnels into the methylation pathway in which phosphatidylethanolamine N-methyltransferase (PEMT) then catalyzes three sequential N-methylation steps to convert phosphatidylethanolamine to phosphatidylcholine. PEMT uses S-adenosyl-L-methionine as a methyl donor.

## Reactions among these elements
1. Ethanolamine + Adenosine triphosphate => O-Phosphoethanolamine + Adenosine diphosphate + Hydrogen Ion; catalyst: Choline/ethanolamine kinase (Chka)
2. Cytidine triphosphate + O-Phosphoethanolamine => Pyrophosphate + CDP-ethanolamine; catalyst: Ethanolamine-phosphate cytidylyltransferase (Pcyt2)
3. CDP-ethanolamine + DG(20:0/18:0/0:0) => Cytidine monophosphate + PE(20:0/18:0); catalyst: Choline/ethanolaminephosphotransferase
4. S-Adenosylmethionine + PE(20:0/18:0) => S-Adenosylhomocysteine + PE-NMe(20:0/18:0); catalyst: Phosphatidylethanolamine N-methyltransferase
5. PE-NMe(20:0/18:0) + S-Adenosylmethionine => PE-NMe2(20:0/18:0) + S-Adenosylhomocysteine; catalyst: Phosphatidylethanolamine N-methyltransferase
6. S-Adenosylmethionine + PE-NMe2(20:0/18:0) => S-Adenosylhomocysteine + PC(20:0/18:0); catalyst: Phosphatidylethanolamine N-methyltransferase
7. Choline + Adenosine triphosphate => Phosphorylcholine + Adenosine diphosphate; catalyst: Choline/ethanolamine kinase (Chka)
8. Phosphorylcholine + Cytidine triphosphate + Hydrogen Ion => CDP-Choline + Pyrophosphate; catalyst: Choline-phosphate cytidylyltransferase (Pcyt1a)
9. CDP-Choline + DG(20:0/18:0/0:0) => Cytidine monophosphate + Hydrogen Ion + PC(20:0/18:0); catalyst: Choline/ethanolaminephosphotransferase
10. PS(20:0/18:0) => PE(20:0/18:0) + Carbon dioxide; catalyst: Phosphatidylserine decarboxylase

## Proteins
Ethanolamine-phosphate cytidylyltransferase (Pcyt2, Q922E4); Phosphatidylethanolamine N-methyltransferase (Pemt, Q61907); Phosphatidylethanolamine N-methyltransferase (Pemt, Q8R0I1); Choline-phosphate cytidylyltransferase; Choline/ethanolamine kinase; Choline/EthanolaminePhosphoTransferase

## Genes in the diagram
Chka, Cept1

## Metabolites
Adenosine diphosphate; Adenosine triphosphate; Carbon dioxide; CDP-Choline; CDP-ethanolamine; Choline; Cytidine monophosphate; Cytidine triphosphate; DG(20:0/18:0/0:0); Ethanolamine; Hydrogen Ion; O-Phosphoethanolamine; PC(20:0/18:0); PE(20:0/18:0); PE-NMe(20:0/18:0); PE-NMe2(20:0/18:0); Phosphorylcholine; PS(20:0/18:0); Pyrophosphate; S-Adenosylhomocysteine; S-Adenosylmethionine